Phenylalanine metabolism in Prevotella copri 1 (metagenomic species pangenome msp_0041)
Subsystem of Gut microbiome atlas model msp_0041, a genome-scale metabolic model of Prevotella copri 1 (metagenomic species pangenome msp_0041). It holds 9 reactions.
The model file names no subsystems; reactions are grouped by the subsystem or pathway that their identifiers have in BiGG, VMH, KEGG or MetaCyc, so a group may be only a fragment of its pathway.

1. acetaldehyde:NAD+ oxidoreductase (CoA-acetylating) (rxn00171), EC 1.2.1.10
   NAD + CoA + Acetaldehyde -> NADH + Acetyl-CoA + H+  (cytosol)

2. L-Phenylalanine:2-oxoglutarate aminotransferase (rxn00493), EC 2.6.1.1, 2.6.1.1, 2.6.1.9, 2.6.1.5, 2.6.1.57, 2.6.1.58, 2.6.1.9
   2-Oxoglutarate + L-Phenylalanine <-> L-Glutamate + Phenylpyruvate  (cytosol)

3. S-Adenosyl-L-methionine:caffeoyl-CoA 3-O-methyltransferase (rxn01426), EC 2.1.1.104
   S-Adenosyl-L-methionine + Caffeoyl-CoA -> S-Adenosyl-homocysteine + H+ + Feruloyl-CoA  (cytosol)

4. Phenylpropanoate:NAD+ delta2-oxidoreductase (rxn01610), EC 1.3.1.31
   NADH + H+ + (E)-Cinnamate -> NAD + Phenylpropanoate  (cytosol)

5. 3-phenylpropanoate,NADH:oxygen oxidoreductase (2,3-hydroxylating) (rxn04597), EC 1.14.12.19, 1.14.12.-
   NADH + O2 + H+ + Phenylpropanoate -> NAD + cis-3-(3-carboxyethyl)-3,5-cyclohexadiene-1,2-diol  (cytosol)

6. Phenylacetate:CoA ligase (rxn01842), EC 6.2.1.30
   ATP + CoA + PACT -> PPi + AMP + Phenylacetyl-CoA  (cytosol)

7. trans-Cinnamate,NADH:oxygen oxidoreductase (2,3-hydroxylating) (rxn04598), EC 1.14.12.19, 1.14.12.-
   NADH + O2 + H+ + (E)-Cinnamate -> NAD + cis-3-(3-Carboxyethenyl)-3,5-cyclohexadiene-1,2-diol  (cytosol)

8. (S)-3-hydroxyacyl-CoA:NAD+ oxidoreductase (rxn04750), EC 1.1.1.35
   NADH + H+ + 3-Oxoadipyl-CoA -> NAD + (3S)-3-Hydroxyadipyl-CoA  (cytosol)

9. (3S)-3-hydroxyacyl-CoA hydro-lyase (rxn04751), EC 4.2.1.17
   H2O + 5-Carboxy-2-pentenoyl-CoA -> (3S)-3-Hydroxyadipyl-CoA  (cytosol)